mixed acid fermentation in Phocaeicola vulgatus ATCC 8482
Subsystem of Generated by homology with MetaCyc database (JunGeng/Microbiota-D3), a genome-scale metabolic model of Phocaeicola vulgatus ATCC 8482. It holds 9 reactions and 10 genes.

1. fumarase;fumarate hydratase;fumarase C;fumarase A;fumarase B (FUMHYDR-RXN), EC 4.2.1.2
   (S)-malate ⇌ fumarate + H2O  (system)
   Genes: BVU_RS09420

2. acetate kinase (ACETATEKIN-RXN), EC 2.7.2.1
   acetate + ATP ⇌ acetyl phosphate + ADP  (system)
   Genes: BVU_RS02675

3. phosphate acetyltransferase;phosphotransacetylase (PHOSACETYLTRANS-RXN), EC 2.3.1.8
   acetyl-CoA + phosphate ⇌ acetyl phosphate + CoA  (system)
   Genes: pta

4. pyruvate formate-lyase;pyruvate formate lyase (PYRUVFORMLY-RXN), EC 2.3.1.54
   acetyl-CoA + formate ⇌ CoA + pyruvate  (system)
   Genes: pflB

5. D-lactate dehydrogenase (DLACTDEHYDROGNAD-RXN), EC 1.1.1.28
   NADH + H+ + pyruvate → (R)-lactate + NAD+  (system)
   Genes: BVU_RS12585

6. pyruvate kinase (PEPDEPHOS-RXN), EC 2.7.1.40
   ADP + phosphoenolpyruvate + H+ → ATP + pyruvate  (system)
   Genes: pyk

7. malate dehydrogenase;malate dehydrogenase (NAD-linked);malate dehydrogenase (NAD) (MALATE-DEH-RXN), EC 1.1.1.37
   (S)-malate + NAD+ ⇌ NADH + oxaloacetate + H+  (system)
   Genes: BVU_RS02370 or mdh

8. citrate synthase (CITSYN-RXN), EC 2.3.3.16, 2.3.3.1
   acetyl-CoA + oxaloacetate + H2O → citrate + CoA + H+  (system)
   Genes: BVU_RS09940

9. citrate hydro-lyase;citrate dehydratase;citrate hydro-lyase (cis-aconitate-forming);aconitase;aconitate hydratase;Cytoplasmic aconitate hydratase (ACONITATEDEHYDR-RXN)
   citrate ⇌ cis-aconitate + H2O  (system)
   Genes: BVU_RS09930